Nucleotide salvage pathway in Staphylococcus epidermidis NIHLM003
Subsystem of AGORA2 Staphylococcus epidermidis NIHLM003, a genome-scale metabolic model of Staphylococcus epidermidis NIHLM003, version 2.01. It holds 4 reactions and 7 genes.

- Adenine + 5-Phospho-alpha-D-ribose 1-diphosphate -> AMP + Diphosphate in the cytosol. Adenine Phosphoribosyltransferase (EC 2.4.2.7, 2.4.2.8), encoded by HMPREF9976_RS08025 or EQW00_RS06090 [WP_001832698.1].
- Guanine + 5-Phospho-alpha-D-ribose 1-diphosphate -> GMP + Diphosphate in the cytosol. Guanine Phosphoribosyltransferase (EC 2.4.2.22, 2.4.2.7, 2.4.2.8), encoded by hpt [WP_001832216.1] or HMPREF9976_RS01165.
- Hypoxanthine + 5-Phospho-alpha-D-ribose 1-diphosphate -> IMP + Diphosphate in the cytosol. Hypoxanthine Phosphoribosyltransferase (Hypoxanthine) (EC 2.4.2.8), encoded by hpt [WP_001832216.1] or HMPREF9976_RS01165.
- 5-Phospho-alpha-D-ribose 1-diphosphate + uracil -> Diphosphate + UMP in the cytosol. uracil phosphoribosyltransferase (EC 2.4.2.9), encoded by HMPREF9976_RS06130 and (HMPREF9976_RS06130 or HMPREF9976_RS02430 or upp [WP_001829916.1]).

Genes: HMPREF9976_RS08025, EQW00_RS06090, hpt, HMPREF9976_RS01165, HMPREF9976_RS06130, HMPREF9976_RS02430, upp